Model Exported from COBRA Toolbox (hongzhonglu/yeast_GEM_multi_omics_analysis): Transport [c, ce]
Organism: Saccharomyces cerevisiae S288C
29 reactions and 2 genes.

- (1->3)-beta-D-glucan (s_0001) <-> (1->3)-beta-D-glucan (s_0002) in the cytoplasm. (1->3)-beta-D-glucan transport, no gene assigned.
- choline (s_0511) <-> choline (s_0512) in the cytoplasm. choline transport, encoded by HNM1 [YGL077C] or PNS1 [YOR161C].
- ATP (s_0434) <-> ATP (s_2856) in the cytoplasm. ATP transport, cytoplasm-cell envelope, no gene assigned.
- ADP (s_0394) <-> ADP (s_3324) in the cytoplasm. ADP transport, cytoplasm-cell envelope, no gene assigned.
- H+ (s_0794) <-> H+ (s_0793) in the cytoplasm. H+ transport, cytoplasm-cell envelope, no gene assigned.
- palmitate (s_3463) <-> palmitate (s_1286) in the cytoplasm. palmitate transport, cell envelope-cytoplasm, no gene assigned.
- palmitoleate (s_3451) <-> palmitoleate (s_1293) in the cytoplasm. palmitoleate transport, cell envelope-cytoplasm, no gene assigned.
- stearate (s_3464) <-> stearate (s_1449) in the cytoplasm. stearate transport, cell envelope-cytoplasm, no gene assigned.
- oleate (s_3459) <-> oleate (s_1260) in the cytoplasm. oleate transport, cell envelope-cytoplasm, no gene assigned.
- icosanoyl-CoA (s_2861) <-> icosanoyl-CoA (s_2878) in the cytoplasm. icosanoyl-CoA transport, cell envelope-cytoplasm, no gene assigned.
- docosanoyl-CoA (s_2863) <-> docosanoyl-CoA (s_2880) in the cytoplasm. docosanoyl-CoA transport, cell envelope-cytoplasm, no gene assigned.
- tetracosanoyl-CoA (s_2865) <-> tetracosanoyl-CoA (s_1479) in the cytoplasm. tetracosanoyl-CoA transport, cell envelope-cytoplasm, no gene assigned.
- hexacosanoyl-CoA (s_2867) <-> hexacosanoyl-CoA (s_0816) in the cytoplasm. hexacosanoyl-CoA transport, cell envelope-cytoplasm, no gene assigned.
- 1-phosphatidyl-1D-myo-inositol 4,5-bisphosphate (1-16:0, 2-16:1) (s_3408) <-> 1-phosphatidyl-1D-myo-inositol 4,5-bisphosphate (1-16:0, 2-16:1) (s_3496) in the cytoplasm. 1-phosphatidyl-1D-myo-inositol 4,5-bisphosphate (1-16:0, 2-16:1) transport, cell envelope-cytoplasm, no gene assigned.
- 1-phosphatidyl-1D-myo-inositol 4,5-bisphosphate (1-16:1, 2-16:1) (s_3409) <-> 1-phosphatidyl-1D-myo-inositol 4,5-bisphosphate (1-16:1, 2-16:1) (s_3499) in the cytoplasm. 1-phosphatidyl-1D-myo-inositol 4,5-bisphosphate (1-16:1, 2-16:1) transport, cell envelope-cytoplasm, no gene assigned.
- 1-phosphatidyl-1D-myo-inositol 4,5-bisphosphate (1-18:0, 2-16:1) (s_3410) <-> 1-phosphatidyl-1D-myo-inositol 4,5-bisphosphate (1-18:0, 2-16:1) (s_3501) in the cytoplasm. 1-phosphatidyl-1D-myo-inositol 4,5-bisphosphate (1-18:0, 2-16:1) transport, cell envelope-cytoplasm, no gene assigned.
- 1-phosphatidyl-1D-myo-inositol 4,5-bisphosphate (1-18:1, 2-16:1) (s_3411) <-> 1-phosphatidyl-1D-myo-inositol 4,5-bisphosphate (1-18:1, 2-16:1) (s_3503) in the cytoplasm. 1-phosphatidyl-1D-myo-inositol 4,5-bisphosphate (1-18:1, 2-16:1) transport, cell envelope-cytoplasm, no gene assigned.
- 1-phosphatidyl-1D-myo-inositol 4,5-bisphosphate (1-16:0, 2-18:1) (s_3412) <-> 1-phosphatidyl-1D-myo-inositol 4,5-bisphosphate (1-16:0, 2-18:1) (s_3505) in the cytoplasm. 1-phosphatidyl-1D-myo-inositol 4,5-bisphosphate (1-16:0, 2-18:1) transport, cell envelope-cytoplasm, no gene assigned.
- 1-phosphatidyl-1D-myo-inositol 4,5-bisphosphate (1-16:1, 2-18:1) (s_3413) <-> 1-phosphatidyl-1D-myo-inositol 4,5-bisphosphate (1-16:1, 2-18:1) (s_3507) in the cytoplasm. 1-phosphatidyl-1D-myo-inositol 4,5-bisphosphate (1-16:1, 2-18:1) transport, cell envelope-cytoplasm, no gene assigned.
- 1-phosphatidyl-1D-myo-inositol 4,5-bisphosphate (1-18:0, 2-18:1) (s_3414) <-> 1-phosphatidyl-1D-myo-inositol 4,5-bisphosphate (1-18:0, 2-18:1) (s_3509) in the cytoplasm. 1-phosphatidyl-1D-myo-inositol 4,5-bisphosphate (1-18:0, 2-18:1) transport, cell envelope-cytoplasm, no gene assigned.
- 1-phosphatidyl-1D-myo-inositol 4,5-bisphosphate (1-18:1, 2-18:1) (s_3415) <-> 1-phosphatidyl-1D-myo-inositol 4,5-bisphosphate (1-18:1, 2-18:1) (s_3511) in the cytoplasm. 1-phosphatidyl-1D-myo-inositol 4,5-bisphosphate (1-18:1, 2-18:1) transport, cell envelope-cytoplasm, no gene assigned.
- 1-phosphatidyl-1D-myo-inositol 4-phosphate (1-16:0, 2-16:1) (s_3325) <-> 1-phosphatidyl-1D-myo-inositol 4-phosphate (1-16:0, 2-16:1) (s_3576) in the cytoplasm. 1-phosphatidyl-1D-myo-inositol 4-phosphate (1-16:0, 2-16:1) transport, cell envelope-cytoplasm, no gene assigned.
- 1-phosphatidyl-1D-myo-inositol 4-phosphate (1-16:1, 2-16:1) (s_3327) <-> 1-phosphatidyl-1D-myo-inositol 4-phosphate (1-16:1, 2-16:1) (s_3577) in the cytoplasm. 1-phosphatidyl-1D-myo-inositol 4-phosphate (1-16:1, 2-16:1) transport, cell envelope-cytoplasm, no gene assigned.
- 1-phosphatidyl-1D-myo-inositol 4-phosphate (1-18:0, 2-16:1) (s_3329) <-> 1-phosphatidyl-1D-myo-inositol 4-phosphate (1-18:0, 2-16:1) (s_3578) in the cytoplasm. 1-phosphatidyl-1D-myo-inositol 4-phosphate (1-18:0, 2-16:1) transport, cell envelope-cytoplasm, no gene assigned.
- 1-phosphatidyl-1D-myo-inositol 4-phosphate (1-18:1, 2-16:1) (s_3331) <-> 1-phosphatidyl-1D-myo-inositol 4-phosphate (1-18:1, 2-16:1) (s_3579) in the cytoplasm. 1-phosphatidyl-1D-myo-inositol 4-phosphate (1-18:1, 2-16:1) transport, cell envelope-cytoplasm, no gene assigned.
- 1-phosphatidyl-1D-myo-inositol 4-phosphate (1-16:0, 2-18:1) (s_3333) <-> 1-phosphatidyl-1D-myo-inositol 4-phosphate (1-16:0, 2-18:1) (s_3580) in the cytoplasm. 1-phosphatidyl-1D-myo-inositol 4-phosphate (1-16:0, 2-18:1) transport, cell envelope-cytoplasm, no gene assigned.
- 1-phosphatidyl-1D-myo-inositol 4-phosphate (1-16:1, 2-18:1) (s_3335) <-> 1-phosphatidyl-1D-myo-inositol 4-phosphate (1-16:1, 2-18:1) (s_3581) in the cytoplasm. 1-phosphatidyl-1D-myo-inositol 4-phosphate (1-16:1, 2-18:1) transport, cell envelope-cytoplasm, no gene assigned.
- 1-phosphatidyl-1D-myo-inositol 4-phosphate (1-18:0, 2-18:1) (s_3337) <-> 1-phosphatidyl-1D-myo-inositol 4-phosphate (1-18:0, 2-18:1) (s_3582) in the cytoplasm. 1-phosphatidyl-1D-myo-inositol 4-phosphate (1-18:0, 2-18:1) transport, cell envelope-cytoplasm, no gene assigned.
- 1-phosphatidyl-1D-myo-inositol 4-phosphate (1-18:1, 2-18:1) (s_3339) <-> 1-phosphatidyl-1D-myo-inositol 4-phosphate (1-18:1, 2-18:1) (s_3583) in the cytoplasm. 1-phosphatidyl-1D-myo-inositol 4-phosphate (1-18:1, 2-18:1) transport, cell envelope-cytoplasm, no gene assigned.